Cysteine and methionine metabolism - Staphylococcus aureus subsp. aureus JH1 (MRSA/VSSA)
KEGG pathway sah00270
Organism: Staphylococcus aureus subsp. aureus JH1 (MRSA/VSSA) (Prokaryotes > Bacteria > Bacilli > Staphylococcus)
Derived from the reference map by orthology, which does not show that the pathway is active here.
Class: Metabolism > Amino acid metabolism

Cysteine and methionine are sulfur-containing amino acids. Cysteine is synthesized from serine through different pathways in different organism groups. In bacteria and plants, cysteine is converted from serine (via acetylserine) by transfer of hydrogen sulfide. In animals, methionine-derived homocysteine is used as sulfur source and its condensation product with serine (cystathionine) is converted to cysteine. Cysteine is metabolized to pyruvate in multiple routes. Methionine is an essential amino acid, which animals cannot synthesize. In bacteria and plants, methionine is synthesized from aspartate. S-Adenosylmethionine (SAM), synthesized from methionine and ATP, is a methyl group donor in many important transfer reactions including DNA methylation for regulation of gene expression. SAM may also be used to regenerate methionine in the methionine salvage pathway.

Methionine biosynthesis, aspartate => homoserine => methionine (module M00017, complete in this genome):
1) L-Aspartate => 4-Phospho-L-aspartate. ATP + L-Aspartate <=> ADP + 4-Phospho-L-aspartate (R00480, EC 2.7.2.4). Catalysed by aspartate kinase: SaurJH1_1415, SaurJH1_1483.
2) 4-Phospho-L-aspartate => L-Aspartate 4-semialdehyde. L-Aspartate 4-semialdehyde + Orthophosphate + NADP+ <=> 4-Phospho-L-aspartate + NADPH + H+ (R02291, EC 1.2.1.11). Catalysed by aspartate-semialdehyde dehydrogenase: SaurJH1_1484.
3) L-Aspartate 4-semialdehyde <=> L-Homoserine. L-Homoserine + NAD+ <=> L-Aspartate 4-semialdehyde + NADH + H+ (R01773, EC 1.1.1.3). Catalysed by homoserine dehydrogenase: SaurJH1_1416. Alternatively: L-Homoserine + NADP+ <=> L-Aspartate 4-semialdehyde + NADPH + H+ (R01775, EC 1.1.1.3). Catalysed by homoserine dehydrogenase: SaurJH1_1416.
4) L-Homoserine <=> O-Succinyl-L-homoserine. Succinyl-CoA + L-Homoserine <=> CoA + O-Succinyl-L-homoserine (R01777, EC 2.3.1.46). Catalysed by homoserine O-acetyltransferase/O-succinyltransferase: SaurJH1_0012.
5) O-Succinyl-L-homoserine => L-Cystathionine. O-Succinyl-L-homoserine + L-Cysteine <=> L-Cystathionine + Succinate (R03260, EC 2.5.1.48). Catalysed by cystathionine gamma-synthase: SaurJH1_0417.
6) From the product of step 3: L-Homoserine => O-Phospho-L-homoserine. ATP + L-Homoserine <=> ADP + O-Phospho-L-homoserine (R01771, EC 2.7.1.39). Catalysed by homoserine kinase: SaurJH1_1418.
7) O-Phospho-L-homoserine => L-Cystathionine. Reaction R13363. No gene is listed for this step.
8) L-Cystathionine => L-Homocysteine. L-Cystathionine + H2O <=> L-Homocysteine + Ammonia + Pyruvate (R01286, EC 4.4.1.13). Catalysed by cysteine-S-conjugate beta-lyase: SaurJH1_0416.
9) L-Homocysteine => L-Methionine. 5-Methyltetrahydrofolate + L-Homocysteine <=> Tetrahydrofolate + L-Methionine (R00946, EC 2.1.1.13). Catalysed by methionine synthase / methylenetetrahydrofolate reductase (NADH): SaurJH1_0415. Alternatively: 5-Methyltetrahydropteroyltri-L-glutamate + L-Homocysteine <=> Tetrahydropteroyltri-L-glutamate + L-Methionine (R04405, EC 2.1.1.14). Catalysed by 5-methyltetrahydropteroyltriglutamate--homocysteine methyltransferase: SaurJH1_0414.

Cysteine biosynthesis, serine => cysteine (module M00021, complete in this genome):
1) L-Serine <=> O-Acetyl-L-serine. L-Serine + Acetyl-CoA <=> O-Acetyl-L-serine + CoA (R00586, EC 2.3.1.30). Catalysed by serine O-acetyltransferase: SaurJH1_0565.
2) O-Acetyl-L-serine + Hydrogen sulfide => L-Cysteine. O-Acetyl-L-serine + Hydrogen sulfide <=> L-Cysteine + Acetate (R00897, EC 2.5.1.47). Catalysed by cysteine synthase: SaurJH1_0548.

Cysteine biosynthesis, methionine => cysteine (module M00609, partly present):
1) L-Methionine => S-Adenosyl-L-methionine. Orthophosphate + Diphosphate + S-Adenosyl-L-methionine <=> ATP + L-Methionine + H2O (R00177, EC 2.5.1.6). Catalysed by S-adenosylmethionine synthetase: SaurJH1_1877.
2) S-Adenosyl-L-methionine => S-Adenosyl-L-homocysteine. Reaction R10404. No gene is listed for this step.
3) S-Adenosyl-L-homocysteine => S-Ribosyl-L-homocysteine. S-Adenosyl-L-homocysteine + H2O <=> S-Ribosyl-L-homocysteine + Adenine (R00194, EC 3.2.2.9). Catalysed by adenosylhomocysteine nucleosidase: SaurJH1_1691.
4) S-Ribosyl-L-homocysteine => L-Homocysteine. S-Ribosyl-L-homocysteine <=> (S)-4,5-Dihydroxypentane-2,3-dione + L-Homocysteine (R01291, EC 4.4.1.21). Catalysed by S-ribosylhomocysteine lyase: SaurJH1_2208.
5) L-Homocysteine => L-Cystathionine. O-Acetyl-L-serine + L-Homocysteine <=> L-Cystathionine + Acetate (R10305, EC 2.5.1.134). Catalysed by cystathionine beta-synthase (O-acetyl-L-serine): SaurJH1_0494.
6) L-Cystathionine <=> L-Cysteine. L-Cystathionine + H2O <=> L-Cysteine + Ammonia + 2-Oxobutanoate (R01001, EC 4.4.1.1). Catalysed by cystathionine gamma-lyase / homocysteine desulfhydrase: SaurJH1_0495.

Further reactions:
  5'-Methylthioadenosine => 5-Methylthio-D-ribose. 5'-Methylthioadenosine + H2O <=> Adenine + 5-Methylthio-D-ribose (R01401, EC 3.2.2.9). Catalysed by adenosylhomocysteine nucleosidase: SaurJH1_1691.
  5'-Methylthioadenosine => S-Methyl-5-thio-D-ribose 1-phosphate. 5'-Methylthioadenosine + Orthophosphate <=> Adenine + S-Methyl-5-thio-D-ribose 1-phosphate (R01402, EC 2.4.2.28). Catalysed by purine-nucleoside/S-methyl-5'-thioadenosine phosphorylase / adenosine deaminase: SaurJH1_1271.
  4-Methylthio-2-oxobutanoic acid <=> L-Methionine. L-Glutamine + 4-Methylthio-2-oxobutanoic acid <=> 2-Oxoglutaramate + L-Methionine (R12507, EC 2.6.1.117). Catalysed by L-glutamine---4-(methylsulfanyl)-2-oxobutanoate aminotransferase: SaurJH1_2636.
  L-Homoserine => O-Acetyl-L-homoserine. Acetyl-CoA + L-Homoserine <=> CoA + O-Acetyl-L-homoserine (R01776, EC 2.3.1.31). Catalysed by homoserine O-acetyltransferase/O-succinyltransferase: SaurJH1_0012.
  O-Acetyl-L-homoserine => L-Homocysteine. O-Acetyl-L-homoserine + Thiosulfate + Thioredoxin + H+ <=> L-Homocysteine + Sulfite + Thioredoxin disulfide + Acetate (R02026). Catalysed by cystathionine gamma-synthase: SaurJH1_0417.
  O-Acetyl-L-homoserine => L-Cystathionine. O-Acetyl-L-homoserine + L-Cysteine <=> L-Cystathionine + Acetate (R03217, EC 2.5.1.48). Catalysed by cystathionine gamma-synthase: SaurJH1_0417.
  O-Succinyl-L-homoserine => 2-Oxobutanoate. O-Succinyl-L-homoserine + H2O <=> 2-Oxobutanoate + Succinate + Ammonia (R00999, EC 2.5.1.48). Catalysed by cystathionine gamma-synthase: SaurJH1_0417.
  2-Oxobutanoate <=> (S)-2-Aminobutanoate. (S)-2-Aminobutanoate + 2-Oxoglutarate <=> 2-Oxobutanoate + L-Glutamate (R10991, EC 2.6.1.42). Catalysed by branched-chain amino acid aminotransferase: SaurJH1_0591.
  O-Succinyl-L-homoserine => L-Homocysteine. O-Succinyl-L-homoserine + Hydrogen sulfide <=> L-Homocysteine + Succinate (R01288, EC 2.5.1.48). Catalysed by cystathionine gamma-synthase: SaurJH1_0417.
  L-Cysteine <=> Pyruvate. L-Cysteine + H2O <=> Hydrogen sulfide + Pyruvate + Ammonia (R00782, EC 4.4.1.1, 4.4.1.13). Catalysed by cysteine-S-conjugate beta-lyase: SaurJH1_0416; cystathionine gamma-lyase / homocysteine desulfhydrase: SaurJH1_0495.
  Mercaptopyruvate => 3-Mercaptolactate. 3-Mercaptolactate + NAD+ <=> Mercaptopyruvate + NADH + H+ (R03104, EC 1.1.1.27). Catalysed by L-lactate dehydrogenase: SaurJH1_0231, SaurJH1_2678.
  L-Cystine => Thiocysteine. L-Cystine + H2O <=> Pyruvate + Ammonia + Thiocysteine (R02408, EC 4.4.1.1, 4.4.1.13). Catalysed by cysteine-S-conjugate beta-lyase: SaurJH1_0416; cystathionine gamma-lyase / homocysteine desulfhydrase: SaurJH1_0495.
  L-Serine => Dehydroalanine. L-Serine <=> Dehydroalanine + H2O (R00590, EC 4.3.1.17). Catalysed by L-serine dehydratase: SaurJH1_2606, SaurJH1_2607.
  3-Phosphonooxypyruvate <=> 3-Phospho-D-glycerate. 3-Phospho-D-glycerate + NAD+ <=> 3-Phosphonooxypyruvate + NADH + H+ (R01513, EC 1.1.1.95). Catalysed by D-3-phosphoglycerate dehydrogenase / 2-oxoglutarate reductase: SaurJH1_1814.
  O-Phospho-L-serine => L-Cysteine. O-Phospho-L-serine + Hydrogen sulfide <=> L-Cysteine + Orthophosphate (R07274, EC 2.5.1.47). Catalysed by cysteine synthase: SaurJH1_0548.
  L-Methionine S-oxide => L-Methionine. L-Methionine + Thioredoxin disulfide + H2O <=> L-Methionine S-oxide + Thioredoxin (R02025, EC 1.8.4.14). Catalysed by L-methionine (R)-S-oxide reductase: SaurJH1_1809.

Modules complete in this genome:
  Cysteine biosynthesis, serine => cysteine (M00021)
  Methionine biosynthesis, aspartate => homoserine => methionine (M00017)
